SRR9219925.asm1 (Gibbons-Lab/2021_microbiome_course_data): Cell Wall/Membrane/Envelope Metabolism
Organism: an organism or community that the file does not name
3 reactions and 3 genes.
The model file names no subsystems; reactions are grouped by the subsystem or pathway that their identifiers have in BiGG, VMH, KEGG or MetaCyc, so a group may be only a fragment of its pathway.

- H2O + 1D-myo-Inositol 1-phosphate -> Myo-Inositol + Phosphate in the cytosol. Myo-inositol 1-phosphatase, encoded by k141_278_5.
- Phosphoenolpyruvate + UDP-N-acetyl-D-glucosamine -> Phosphate + UDP-N-acetyl-3-O-(1-carboxyvinyl)-D-glucosamine in the cytosol. UDP-N-acetylglucosamine 1-carboxyvinyltransferase, encoded by k141_878_14.
- Undecaprenyl-diphospho-N-acetylmuramoyl-L-alanyl-gamma-D-glutamyl-L-lysyl-D-alanyl-D-alanine + UDP-N-acetyl-D-glucosamine <-> Undecaprenyl-diphospho-N-acetylmuramoyl-(N-acetylglucosamine)-L-alanyl-gamma-D-glutamyl-L-lysyl-D-alanyl-D-alanine + UDP + H+ in the cytosol. UDP-N-acetylglucosamine-N-acetylmuramyl-(pentapeptide)pyrophosphoryl-undecaprenol N-acetylglucosamine transferase, encoded by k141_351_90.